AGORA2 Prevotella disiens JCM 6334, a genome-scale metabolic model of Prevotella disiens JCM 6334: subsystems with one or two reactions
Reactions are grouped by the subsystem they have in other AGORA2 strains.

Aminobenzoate degradation
1. 4 hydroxybenzoate carboxy lyase phenol forming
   4-hydroxybenzoate + proton <=> Carbon dioxide + Phenol  (cytoplasm)
   Genes: g.208292.CDS.598
2. 4-Nitrophenyl phosphate phosphohydrolase, EC 3.1.3.1, 3.1.3.2, 3.1.3.41
   4-nitrophenyl phosphate(2-) + Water => proton + hydrogenphosphate + 4-Hydroxynitrobenzene, p-Nitrophenol  (cytoplasm)
   Genes: g.208292.CDS.2102

Beta-alanine metabolism
1. Aminobutyraldehyde Dehydrogenase, EC 1.2.1.-, 1.2.1.19, 1.2.1.3
   4-Aminobutanal + Water + Nicotinamide adenine dinucleotide => 4-Aminobutanoate + 2 proton + Nicotinamide adenine dinucleotide - reduced  (cytoplasm)
   Genes: g.208292.CDS.642
2. Aspartate 1-Decarboxylase, EC 4.1.1.11, 4.1.1.15
   L-aspartate + proton => beta-alanine + Carbon dioxide  (cytoplasm)
   Genes: g.208292.CDS.2245

Glutathione metabolism
1. Alanyl Aminopeptidase (Cys-Gly), EC 3.4.11.1, 3.4.11.2, 3.4.11.23, 3.4.13.-, 3.4.13.18
   L-cysteinylglycine + Water => L-cysteine + Glycine  (cytoplasm)
   Genes: g.208292.CDS.1120 or g.208292.CDS.1322 or g.208292.CDS.460
2. glutathione disulfide reductase, EC 1.8.1.7
   2 Reduced glutathione + Nicotinamide adenine dinucleotide phosphate <=> Oxidized glutathione + proton + Nicotinamide adenine dinucleotide phosphate - reduced  (cytoplasm)

Butanoate metabolism
1. Butyrate kinase, reversible, EC 2.7.2.7
   ATP + Butyrate <=> ADP + Butanoyl phosphate  (cytoplasm)
   Genes: g.208292.CDS.1908
2. Phosphate butyryltransferase (EC 2.3.1.19)
   Butanoyl-CoA + hydrogenphosphate <=> Butanoyl phosphate + Coenzyme A  (cytoplasm)
   Genes: g.208292.CDS.1974

Cholesterol metabolism
1. Dimethylallyltranstransferase, EC 2.5.1.1
   Dimethylallyl diphosphate + Isopentenyl diphosphate => Geranyl diphosphate + Diphosphate  (cytoplasm)
   Genes: unknown gene and (g.208292.CDS.1962 or g.208292.CDS.845) and unknown genes
2. Geranyltranstransferase, EC 2.5.1.10
   Geranyl diphosphate + Isopentenyl diphosphate => Farnesyl diphosphate + Diphosphate  (cytoplasm)
   Genes: unknown genes and (g.208292.CDS.1962 or g.208292.CDS.845)

Nucleotide sugar metabolism
1. Glucose-1-Phosphate Thymidylyltransferase, EC 2.7.7.24
   dTTP + D-Glucose 1-phosphate + proton => dTDP-glucose(2-) + Diphosphate  (cytoplasm)
   Genes: g.208292.CDS.338
2. DTDPglucose 4, 6-Dehydratase, EC 4.2.1.46
   dTDP-glucose(2-) => dTDP-4-dehydro-6-deoxy-alpha-D-glucose(2-) + Water  (cytoplasm)
   Genes: g.208292.CDS.410 or g.208292.CDS.574

Ascorbate and aldarate metabolism
1. galactarate dehydratase, EC 4.2.1.42
   D-Galactarate => 5-Dehydro-4-deoxy-D-glucarate + Water  (cytoplasm)
   Genes: g.208292.CDS.410 or g.208292.CDS.574

tRNA Charging
1. Glutamyl-tRNA synthetase, EC 6.1.1.17
   ATP + L-glutamate + tRNA (Glu) => AMP + L-Glutamyl-tRNA(Glu) + Diphosphate  (cytoplasm)
   Genes: g.208292.CDS.551

Tetrahydrobiopterin metabolism
1. GTP Cyclohydrolase I, EC 3.5.4.16
   GTP + Water => 7,8-dihydroneopterin 3-triphosphate(4-) + Formate + proton  (cytoplasm)
   Genes: g.208292.CDS.967

Miscellaneous
1. Carboxylic Acid Dissociation, EC 4.2.1.1
   Carbon dioxide + Water <=> proton + Bicarbonate  (cytoplasm)
   Genes: g.208292.CDS.2303

Squalene and cholesterol synthesis
1. Mevalonate Kinase (ATP) Cytosol
   ATP + (R)-mevalonate => (R)-5-phosphonatomevalonate(3-) + ADP + proton  (cytoplasm)
   Genes: g.208292.CDS.1723

Inositol phosphate metabolism
1. Myo-inositol-1-phosphate isomerase, EC 5.5.1.4
   1D-myo-inositol 1-phosphate(2-) <=> D-Glucose 6-phosphate  (cytoplasm)
   Genes: g.208292.CDS.2222

Glyoxylate and dicarboxylate metabolism
1. Phosphoglycolate Phosphatase, EC 3.1.3.18
   2-phosphonatoglycolate(3-) + Water => glycolate + hydrogenphosphate  (cytoplasm)
   Genes: g.208292.CDS.2264 or g.208292.CDS.382 or g.208292.CDS.1618

Heme synthesis
1. protoporphyrin hydrolase, EC 1.3.3.4
   3 O2 + 2 Protoporphyrinogen IX => 6 Water + 2 Protoporphyrin  (cytoplasm)
   Genes: g.208292.CDS.1113

Others
1. NADPH protein-disulfide oxidoreductase
   Nicotinamide adenine dinucleotide phosphate + Protein dithiol <=> proton + Nicotinamide adenine dinucleotide phosphate - reduced + Protein disulfide  (cytoplasm)
   Genes: g.208292.CDS.1363
2. Peptide-methionine thioredoxin-disulfide S-oxidoreductase
   Water + Peptide-L-methionine + Oxidized thioredoxin <=> Peptide-L-methionine (R)-S-oxide + Reduced thioredoxin  (cytoplasm)
   Genes: g.208292.CDS.1673

ROS detoxification
1. hydrogen peroxide reductase (thioredoxin), EC 1.11.1.7
   Hydrogen peroxide + Reduced thioredoxin => 2 Water + Oxidized thioredoxin  (cytoplasm)
   Genes: g.208292.CDS.1319 or g.208292.CDS.31

Sulfur metabolism
1. Thioredoxin reductase (EC 1.8.1.9)
   proton + Nicotinamide adenine dinucleotide phosphate - reduced + Oxidized thioredoxin <=> Nicotinamide adenine dinucleotide phosphate + Reduced thioredoxin  (cytoplasm)
   Genes: g.208292.CDS.2061

Tyrosine metabolism
1. Tyrosine Transaminase, EC 2.6.1.1, 2.6.1.5, 2.6.1.57, 2.6.1.9
   2-Oxoglutarate + L-tyrosine <=> 3-(4-hydroxyphenyl)pyruvate + L-glutamate  (cytoplasm)
   Genes: g.208292.CDS.337 or (g.208292.CDS.1114 and unknown gene)

Unassigned
1. ATP:(R)-Glycerate 3-Phosphotransferase Ec:2.7.1.31
   ATP + D-glycerate => 3-Phospho-D-glycerate + ADP + proton  (cytoplasm)
   Genes: g.208292.CDS.91